AGORA2 Salmonella enterica subsp enterica serovar Agona str 02 O 05: Phenylalanine metabolism
Organism: Salmonella enterica subsp enterica serovar Agona str 02 O 05
19 reactions and 29 genes.

1. 3-deoxy-D-arabino-heptulosonate 7-phosphate synthetase (DDPA), EC 4.1.2.15
   D-Erythrose 4-phosphate + H2O + Phosphoenolpyruvate -> 2-Dehydro-3-deoxy-D-arabino-heptonate 7-phosphate + phosphate  (cytosol)
   Genes: unknown gene and (SA02_RS14525 or SA02_RS28725 or SA02_RS09600) and unknown gene

2. 3-dehydroquinate synthase (DHQS), EC 4.2.3.4
   2-Dehydro-3-deoxy-D-arabino-heptonate 7-phosphate -> 3-Dehydroquinate + phosphate  (cytosol)
   Genes: WP_000439824.1 or SA02_RS25765

3. 3-dehydroquinate dehydratase, irreversible (DHQTi), EC 4.2.1.10
   3-Dehydroquinate -> 3-Dehydroshikimate + H2O  (cytosol)
   Genes: SA02_RS09545

4. shikimate dehydrogenase (SHK3Dr), EC 1.1.1.25
   3-Dehydroshikimate + H+ + NADPH <-> NADP+ + Shikimate  (cytosol)
   Genes: SA02_RS28770 or SA02_RS09540 or WP_000166709.1 or SA02_RS27835 or WP_000451196.1 or WP_000383488.1

5. shikimate:NAD+ 3-oxidoreductase (SHK3OR)
   NAD+ + Shikimate <-> 3-Dehydroshikimate + H+ + NADH  (cytosol)
   Genes: WP_000383488.1

6. shikimate kinase (SHKK), EC 2.7.1.71
   ATP + Shikimate -> ADP + H+ + Shikimate 5-phosphate  (cytosol)
   Genes: 1265665.3.1927_3.peg or 1265665.3.4087_1.peg

7. 3-phosphoshikimate 1-carboxyvinyltransferase (PSCVT), EC 2.5.1.19
   Phosphoenolpyruvate + Shikimate 5-phosphate <-> 5-O-(1-Carboxyvinyl)-3-phosphoshikimate + phosphate  (cytosol)
   Genes: 1265665.3.2324_6.peg

8. chorismate synthase (CHORS), EC 4.2.3.5
   5-O-(1-Carboxyvinyl)-3-phosphoshikimate -> chorismate + phosphate  (cytosol)
   Genes: 1265665.3.2465.peg

9. chorismate mutase (CHORM), EC 5.4.99.5
   chorismate -> Prephenate  (cytosol)
   Genes: 1265665.3.1554_10_13.peg or 1265665.3.1556_10_23.peg

10. L-arogenate aminotransferase (LAGAT)
   L-Arogenate + 2-Oxoglutarate <-> L-glutamate + Prephenate  (cytosol)
   Genes: SA02_RS28115 or WP_000581214.1

11. Phenylalanine Transaminase (PHETA1), EC 2.6.1.1, 2.6.1.42, 2.6.1.5, 2.6.1.57, 2.6.1.58, 2.6.1.9
   2-Oxoglutarate + L-phenylalanine <-> L-glutamate + keto-phenylpyruvate  (cytosol)
   Genes: 1265665.3.1085_16.peg or 1265665.3.2344_21.peg or 1265665.3.2726_20.peg

12. L-arogenate:2-oxoglutarate aminotransferase (LARGNAT), EC 2.6.1.57
   L-Arogenate + Oxaloacetate <-> L-aspartate + Prephenate  (cytosol)
   Genes: 1265665.3.1085_16.peg or 1265665.3.2344_21.peg or 1265665.3.2726_20.peg

13. prephenate dehydratase (PPNDH), EC 4.2.1.51
   H+ + Prephenate -> CO2 + H2O + keto-phenylpyruvate  (cytosol)
   Genes: 1265665.3.1554_10_13.peg

14. L-quinate:NADP+ 3-oxidoreductase (QUI3OR)
   NADP+ + Quinate <-> 3-Dehydroquinate + H+ + NADPH  (cytosol)
   Genes: WP_000383488.1

15. Quinate:NAD+ 5-oxidoreductase (QUI5OR)
   NAD+ + Quinate <-> 3-Dehydroquinate + H+ + NADH  (cytosol)
   Genes: WP_000383488.1

16. 2-hydroxy-6-ketonona-2,4-dienedioic acid hydrolase (HKNDDH), EC 3.7.1.-
   H2O + 2-Hydroxy-6-oxonona-2,4-diene-1,9-dioate -> H+ + 2-Oxopent-4-enoate + Succinate  (cytosol)
   Genes: WP_001098923.1 or SA02_RS19085

17. 2-hydroxy-6-ketononotrienedioate hydrolase (HKNTDH), EC 3.7.1.14
   H2O + 2-hydroxy-6-ketononatrienedioate -> Fumarate + H+ + 2-Oxopent-4-enoate  (cytosol)
   Genes: WP_001098923.1 or SA02_RS19085

18. L-Phenylalanine Carboxy-Lyase (PHYCBOXL), EC 4.1.1.28, 4.1.1.53
   H+ + L-phenylalanine -> CO2 + 2-phenylethanamine  (cytosol)
   Genes: WP_001005548.1 or SA02_RS13385

19. L-Phenylalanine ammonia-lyase (PhAL)
   L-phenylalanine <-> trans-Cinnamate + Ammonium  (cytosol)
   Genes: SA02_RS28560 or WP_001095229.1

Genes: 1265665.3.1554_10_13.peg, 1265665.3.1556_10_23.peg, 1265665.3.2465.peg, SA02_RS14525, SA02_RS28725, SA02_RS09600, WP_000439824.1, SA02_RS25765, SA02_RS09545, WP_001098923.1, SA02_RS19085, SA02_RS28115, WP_000581214.1, 1265665.3.1085_16.peg, 1265665.3.2344_21.peg, 1265665.3.2726_20.peg, WP_001005548.1, SA02_RS13385, 1265665.3.2324_6.peg, SA02_RS28560, WP_001095229.1, WP_000383488.1, SA02_RS28770, SA02_RS09540, WP_000166709.1, SA02_RS27835, WP_000451196.1, 1265665.3.1927_3.peg, 1265665.3.4087_1.peg